SRR9220806.asm1 (Gibbons-Lab/2021_microbiome_course_data): genome-scale metabolic model of an organism or community that the file does not name
File SRR9220806.asm1.xml.gz in the GitHub repository Gibbons-Lab/2021_microbiome_course_data.
Description: This model was built with CarveMe version 1.5.1

The model has 2095 reactions, 1352 metabolites and 543 genes. Metabolites by compartment: cytosol 884, extracellular space 241, periplasm 227.
The model file names no subsystems; reactions are grouped by the subsystem or pathway that their identifiers have in BiGG, VMH, KEGG or MetaCyc, so a group may be only a fragment of its pathway.

Subsystems (reactions, genes):
- Exchange and demand reactions: 240, 0
- Transport, Inner Membrane: 195, 95
- Transport: 153, 119
- Cofactor and Prosthetic Group Biosynthesis: 100, 74
- Alternate Carbon Metabolism: 99, 67
- Nucleotide Salvage Pathway: 96, 45
- Glycerophospholipid metabolism: 89, 8
- Transport, Outer Membrane Porin: 83, 1
- PHAs Metabolism: 68, 2
- Transport, extracellular: 47, 27
- Cell Envelope Biosynthesis: 46, 24
- Reactions with no subsystem: 46, 29
- Amino Acid Metabolism: 42, 24
- Inorganic Ion Transport and Metabolism: 42, 36
- Arginine and proline metabolism: 30, 20
- Purine and Pyrimidine Biosynthesis: 28, 31
- Methionine Metabolism: 27, 15
- Glycolysis / Gluconeogenesis: 25, 27
- Murein Recycling: 22, 9
- Fatty Acid Metabolism: 21, 11
- Transport, Outer Membrane: 20, 0
- Tyrosine, Tryptophan, and Phenylalanine Metabolism: 20, 24
- Valine, leucine, and isoleucine metabolism: 18, 15
- Cofactor and Prosthetic Group Metabolism: 18, 18
- Threonine and Lysine Metabolism: 16, 21
- Amino acids and related molecules: 14, 10
- Pentose phosphate pathway: 14, 13
- Cysteine Metabolism: 13, 12
- Nucleotide Metabolism: 13, 13
- Histidine metabolism: 13, 11
- Oxidative Phosphorylation: 13, 16
- Folate Metabolism: 13, 11
- Pyruvate metabolism: 12, 13
- Citric Acid Cycle: 12, 14
- ATP-driven transport: 12, 15
- Alternate Carbon and Nitrogen source, Amines and Polyamines Metabolism: 12, 2
- Starch and sucrose metabolism: 12, 10
- Butanoate metabolism: 11, 11
- Purine metabolism: 11, 8
- Glycine and Serine Metabolism: 11, 15
- Xenobiotic tolerance: 10, 1
- Membrane Lipid Metabolism: 9, 4
- Polyprenyl Metabolism: 8, 3
- Metabolite Repair: 8, 2
- Alternate Carbon, Levulinate Metabolism: 7, 1
- Pentose and glucuronate interconversions: 7, 3
- Glycine, serine and threonine metabolism: 7, 6
- Lipid Metabolism: 7, 4
- Fatty acid activation: 7, 6
- Glutamate metabolism: 7, 13
- Fructose and mannose metabolism: 6, 4
- Murein Biosynthesis: 6, 4
- Transport of unknown mechanism: 6, 0
- Alanine and Aspartate Metabolism: 6, 11
- Nitrogen metabolism: 6, 4
- Aromatic Compound degradation: 6, 3
- Iron uptake and metabolism: 6, 2
- Aromatic Compounds Degradation, B Ketoadipate pathway: 5, 1
- Transport, ABC system: 5, 10
- Thiamine metabolism: 5, 4
- Carbohydrates and related molecules: 5, 4
- Secondary transporters: 5, 3
- Folate biosynthesis: 5, 3
- Valine, leucine and isoleucine degradation: 5, 3
- Lysine metabolism: 4, 3
- Redox Metabolism: 4, 5
- Methylglyoxal Metabolism: 4, 7
- Pyrimidine metabolism: 4, 3
- Glyoxylate Metabolism: 4, 3
- Sterol Biosynthesis: 4, 1
- Fatty acid synthesis: 4, 1
- Xylan Metabolism: 4, 2
- Vitamins and Cofactor Biosynthesis: 4, 2
- Central Metabolism: 3, 3
- Amino acid metabolism: Valine, Leucine and Isoleucine biosynthesis: 3, 3
- Riboflavin metabolism: 3, 3
- Lysine biosynthesis: 3, 3
- Purine metabolism (De novo): 3, 4
- Sulfur metabolism: 3, 0
- Nicotinate and nicotinamide metabolism: 3, 2
- Transport, solvent extrusion: 3, 2
- Glyoxylate and dicarboxylate metabolism: 3, 3
- PEP-dependent transporter: 3, 2
- Galactose metabolism: 3, 2
- Inositol phosphate metabolism: 3, 2
- Anaplerotic Reactions: 3, 4
- Nucleotides and nucleic acids: 3, 2
- Cell Wall/Membrane/Envelope Metabolism: 3, 2
- Benzoate degradation: 2, 1
- Selenoamino acid metabolism: 2, 2
- Stickland Reaction: 2, 2
- Other Amino Acid Metabolism: 2, 3
- One carbon pool by folate: 2, 2
- NAD Metabolism: 2, 2
- Fatty Acid Degradation: 2, 6
- Lysine degradation: 2, 0
- Glucan Metabolism: 2, 2
- Terpenoid backbone biosynthesis: 2, 1
- Biomass and maintenance functions: 2, 1
- Vitamin B6 metabolism: 2, 1
- TCA cycle: 2, 3
- Inorganic polyphosphates metabolism: 2, 1
- Pantothenate and CoA biosynthesis: 1, 0
- Cofactor and Prosthetic Group Biosynthesis, Thiamine Metabolism: 1, 0
- Aminosugars metabolism: 1, 1
- Alternate Carbon, Butanediol Metabolism: 1, 1
- Nucleotides: 1, 1
- Coenzymes and prosthetic groups: 1, 1
- Amino acid metabolism: Cysteine and Methionine metabolism: 1, 2
- IMP Biosynthesis: 1, 2
- Glycerolipid metabolism: 1, 4
- Phenylalanine, tyrosine and tryptophan biosynthesis: 1, 2
- Cofactor and Prosthetic Group Biosynthesis, Pantothenate and CoA Biosynthesis: 1, 1
- Alanine, aspartate and glutamate metabolism: 1, 1
- Cell Envelope Biosynthesis, Cellulose Metabolism: 1, 1
- Other function: 1, 1
- Carbon metabolism: 1, 0
- Heavy Metal Tolerance: 1, 1
- Membrane bioenergetics: 1, 1
- Alternate Carbon and Nitrogen source, D Amino acids Metabolism: 1, 0
- Pyrimidine catabolism: 1, 1
- Methionine Salvage: 1, 0
- Cholesterol metabolism: 1, 2
- Energy Production and Conversion: 1, 1
- Glutathione metabolism: 1, 1
- Hydrogen production: 1, 0
- Sulfite metabolism: 1, 0
- Citrate cycle (TCA cycle): 1, 1
- Lipids: 1, 1
- Fatty acid elongation: 1, 1
- L-alpha-aminoadipic acid (L-AAA) biosynthesis: 1, 0
- Laminarine Metabolism: 1, 2
- Mannan Metabolism: 1, 0
- Alternate Carbon: 1, 1
- Cofactor biosynthesis: Folate biosynthesis: 1, 1
- Other: 1, 0
- Nitrite metabolism: 1, 1
- Ubiquinone and other terpenoid-quinone biosynthesis: 1, 0
- ORN transport: 1, 1
- Glycolysis: 1, 0
- Phenylalanine metabolism: 1, 0
- Aromatic Compounds Degradation, Phenylacetyl CoA Catabolom: 1, 0
- Pyruvate metabolism/TCA Reactions: 1, 1
- Calvin cycle/Pentose phosphate pathway: 1, 1
- Propanoate metabolism: 1, 2
- CoA Biosynthesis: 1, 1
- Translation: 1, 2
- Raffinose Metabolism: 1, 1
- Alternate Carbon source: 1, 1
- Carbohydrate Metabolism: 1, 1
- Oxidoreduction of electron transfer metabolites: 1, 1
- Phosphate and sulfur: 1, 0
- Thiamin Biosynthesis: 1, 1
- Tryptophan metabolism: 1, 4
- Aminosugar metabolism: 1, 1
- Peptidoglycan Metabolism: 1, 1
- Channel-type facilitator: 1, 1

Biomass reaction Biomass reaction: 0.000223 10-Formyltetrahydrofolate + 0.513689 L-Alanine + 0.000223 S-Adenosyl-L-methionine + 0.295792 L-Arginine + 0.241055 L-Asparagine + 0.241055 L-Aspartate + 54.1248 ATP + 0.005205 Calcium + 0.005205 Chloride + 0.000576 Coenzyme A + 0.0001 Co2+ + 0.133508 CTP + 0.000709 Copper + 0.09158 L-Cysteine + 0.026166 DATP + 0.027017 DCTP + 0.027017 DGTP + 0.026166 DTTP + 0.000223 Flavin adenine dinucleotide oxidized + 0.006715 Fe2+ + 0.007808 Iron (Fe3+) + 0.26316 L-Glutamine + 0.26316 L-Glutamate + 0.612638 Glycine + 0.215096 GTP + 48.6015 H2O + 0.094738 L-Histidine + 0.290529 L-Isoleucine + 0.195193 Potassium + 0.450531 L-Leucine + 0.343161 L-Lysine + 0.153686 L-Methionine + 0.008675 Magnesium + 0.000223 5,10-Methylenetetrahydrofolate + 0.000691 Manganese + 0.0001 Menaquinol 8 + 0.001831 Nicotinamide adenine dinucleotide + 0.000447 Nicotinamide adenine dinucleotide phosphate + 0.185265 L-Phenylalanine + 0.221055 L-Proline + 0.000223 Pyridoxal 5'-phosphate + 0.000223 Riboflavin C17H20N4O6 + 0.215792 L-Serine + 0.004338 Sulfate + 0.000223 5,6,7,8-Tetrahydrofolate + 0.000223 Thiamine diphosphate + 0.253687 L-Threonine + 0.056843 L-Tryptophan + 0.137896 L-Tyrosine + 0.1 Undecaprenyl-diphospho-N-acetylmuramoyl-(N-acetylglucosamine)-L-ala-D-glu-meso-2,6-diaminopimeloyl-D-ala-D-ala + 0.144104 UTP + 0.423162 L-Valine + 0.000341 Zinc => 53.95 ADP + 53.95 H+ + 53.9457 Phosphate + 0.773903 Diphosphate